One subsystem of AGORA2 Ruminiclostridium nov ERR1022441, a genome-scale metabolic model of Ruminiclostridium nov ERR1022441, version 2.01: 16 reactions and 44 genes.

reaction | equation | compartment | EC | gene rule | PMID
Deoxyribokinase | ATP + 2-deoxy-D-ribose → 2-deoxy-D-ribose 5-phosphate(2-) + ADP + proton | cytosol | 2.7.1.15 | ERR1022441.contigs.RAST.CDS.946 | -
2-dehydro-3-deoxy-D-gluconate-6-phosphate | 2-Dehydro-3-deoxy-D-gluconate 6-phosphate ⇌ Glyceraldehyde 3-phosphate + Pyruvate | cytosol | 4.1.2.14 | (ERR1022441.contigs.RAST.CDS.576 or ERR1022441.contigs.RAST.CDS.575) and (ERR1022441.contigs.RAST.CDS.575 or ERR1022441.contigs.RAST.CDS.576) | -
Transketolase | alpha-D-Ribose 5-phosphate + D-xylulose 5-phosphate(2-) ⇌ Glyceraldehyde 3-phosphate + Sedoheptulose 7-phosphate | cytosol | 2.2.1.1 | (ERR1022441.contigs.RAST.CDS.2555 or ERR1022441.contigs.RAST.CDS.2002 or ERR1022441.contigs.RAST.CDS.3172 or ERR1022441.contigs.RAST.CDS.2255 or ERR1022441.contigs.RAST.CDS.189 or ERR1022441.contigs.RAST.CDS.1574 or ERR1022441.contigs.RAST.CDS.3222 or ERR1022441.contigs.RAST.CDS.543 or ERR1022441.contigs.RAST.CDS.3175 or ERR1022441.contigs.RAST.CDS.2910 or ERR1022441.contigs.RAST.CDS.1940 or ERR1022441.contigs.RAST.CDS.1199 or ERR1022441.contigs.RAST.CDS.2263 or ERR1022441.contigs.RAST.CDS.612) or (ERR1022441.contigs.RAST.CDS.2256 or ERR1022441.contigs.RAST.CDS.2001 or ERR1022441.contigs.RAST.CDS.2556 or ERR1022441.contigs.RAST.CDS.2909 or ERR1022441.contigs.RAST.CDS.611 or ERR1022441.contigs.RAST.CDS.190 or ERR1022441.contigs.RAST.CDS.1939 or ERR1022441.contigs.RAST.CDS.1200 or ERR1022441.contigs.RAST.CDS.3223 or ERR1022441.contigs.RAST.CDS.3171 or ERR1022441.contigs.RAST.CDS.3174 or ERR1022441.contigs.RAST.CDS.2264 or ERR1022441.contigs.RAST.CDS.1573 or ERR1022441.contigs.RAST.CDS.542) | -
Transketolase | D-Erythrose 4-phosphate + D-xylulose 5-phosphate(2-) ⇌ D-Fructose 6-phosphate + Glyceraldehyde 3-phosphate | cytosol | 2.2.1.1 | (ERR1022441.contigs.RAST.CDS.2263 or ERR1022441.contigs.RAST.CDS.1199 or ERR1022441.contigs.RAST.CDS.3175 or ERR1022441.contigs.RAST.CDS.2910 or ERR1022441.contigs.RAST.CDS.1940 or ERR1022441.contigs.RAST.CDS.543 or ERR1022441.contigs.RAST.CDS.3222 or ERR1022441.contigs.RAST.CDS.612 or ERR1022441.contigs.RAST.CDS.189 or ERR1022441.contigs.RAST.CDS.2255 or ERR1022441.contigs.RAST.CDS.2002 or ERR1022441.contigs.RAST.CDS.3172 or ERR1022441.contigs.RAST.CDS.2555 or ERR1022441.contigs.RAST.CDS.1574) or (ERR1022441.contigs.RAST.CDS.2001 or ERR1022441.contigs.RAST.CDS.2256 or ERR1022441.contigs.RAST.CDS.190 or ERR1022441.contigs.RAST.CDS.611 or ERR1022441.contigs.RAST.CDS.2909 or ERR1022441.contigs.RAST.CDS.2556 or ERR1022441.contigs.RAST.CDS.1200 or ERR1022441.contigs.RAST.CDS.3223 or ERR1022441.contigs.RAST.CDS.3171 or ERR1022441.contigs.RAST.CDS.1939 or ERR1022441.contigs.RAST.CDS.3174 or ERR1022441.contigs.RAST.CDS.2264 or ERR1022441.contigs.RAST.CDS.542 or ERR1022441.contigs.RAST.CDS.1573) | -
ATPSedoheptulose 7-phosphate 1-phosphotransferase | ATP + Sedoheptulose 7-phosphate → ADP + proton + Sedoheptulose 1,7-bisphosphate | cytosol | 2.7.1.11 | ERR1022441.contigs.RAST.CDS.1230 or ERR1022441.contigs.RAST.CDS.1486 or ERR1022441.contigs.RAST.CDS.2760 | -
Sedoheptulose 1,7-bisphosphate D-glyceraldehyde-3-phosphate-lyase | Sedoheptulose 1,7-bisphosphate ⇌ Dihydroxyacetone phosphate + D-Erythrose 4-phosphate | cytosol | 4.1.2.13 | ERR1022441.contigs.RAST.CDS.2761 or ERR1022441.contigs.RAST.CDS.1934 | -
beta-D-Glucose-6-phosphateNADP+ 1-oxoreductase | beta-D-glucose 6-phosphate + Nicotinamide adenine dinucleotide phosphate ⇌ 6-phospho-D-glucono-1,5-lactone + proton + Nicotinamide adenine dinucleotide phosphate - reduced | cytosol | 1.1.1.49 | ERR1022441.contigs.RAST.CDS.2899 | -
6-Phosphogluconolactonase | 6-phospho-D-glucono-1,5-lactone + Water → 6-Phospho-D-gluconate + proton | cytosol | 3.1.1.31 | ERR1022441.contigs.RAST.CDS.2897 | -
Phosphogluconate Dehydrogenase | 6-Phospho-D-gluconate + Nicotinamide adenine dinucleotide phosphate → Carbon dioxide + Nicotinamide adenine dinucleotide phosphate - reduced + D-ribulose 5-phosphate(2-) | cytosol | 1.1.1.351, 1.1.1.44 | ERR1022441.contigs.RAST.CDS.2898 | -
Ribulose 5-Phosphate 3-Epimerase | D-ribulose 5-phosphate(2-) ⇌ D-xylulose 5-phosphate(2-) | cytosol | 5.1.3.1 | ERR1022441.contigs.RAST.CDS.2164 | -
D-Xylulose 5-phosphate D-glyceraldehyde-3-phosphate-lyase | hydrogenphosphate + D-xylulose 5-phosphate(2-) → Acetyl phosphate + Glyceraldehyde 3-phosphate + Water | cytosol | 4.1.2.22 | ERR1022441.contigs.RAST.CDS.2137 | -
Ribose-5-Phosphate Isomerase | alpha-D-Ribose 5-phosphate ⇌ D-ribulose 5-phosphate(2-) | cytosol | 5.3.1.6 | ERR1022441.contigs.RAST.CDS.1773 or ERR1022441.contigs.RAST.CDS.2000 | -
phosphogluconate dehydrogenase, NAD-dependent | 6-Phospho-D-gluconate + Nicotinamide adenine dinucleotide → Carbon dioxide + Nicotinamide adenine dinucleotide - reduced + D-ribulose 5-phosphate(2-) | cytosol | - | ERR1022441.contigs.RAST.CDS.2898 | -
glucose 6-phosphate dehydrogenase | D-Glucose 6-phosphate + Nicotinamide adenine dinucleotide phosphate → 6-phospho-D-glucono-1,5-lactone + proton + Nicotinamide adenine dinucleotide phosphate - reduced | cytosol | - | ERR1022441.contigs.RAST.CDS.2899 | -
Ribokinase | ATP + D-ribose → ADP + proton + alpha-D-Ribose 5-phosphate | cytosol | 2.7.1.15 | ERR1022441.contigs.RAST.CDS.946 | -
Phosphoribosylpyrophosphate Synthetase | ATP + alpha-D-Ribose 5-phosphate ⇌ AMP + proton + 5-Phospho-alpha-D-ribose 1-diphosphate | cytosol | 2.7.6.1 | ERR1022441.contigs.RAST.CDS.2080 | -

Subsystem: Pentose phosphate pathway